# Degradation of aromatic compounds - Spiroplasma apis
KEGG pathway sapi01220
Organism: Spiroplasma apis (Prokaryotes > Bacteria > Mycoplasmatota > Spiroplasma)
The steps and any description are KEGG's general ones. This genome's genes are matched to them by orthology.
Class: Pathway map

Microorganisms are known to be capable of degrading diverse chemical substances including man-made chemicals in the environment that are mostly aromatic compounds. This diagram illustrates combination patterns of reaction modules for biodegradation of aromatic compounds, consisting of three main types of ring dihydroxylation modules, followed by meta- or ortho-cleavage modules, together with an optional preprocessing module for converting methyl group to carboxyl group on the aromatic ring.

Reactions:
Acetaldehyde => Acetyl-CoA. Acetaldehyde + CoA + NAD+ <=> Acetyl-CoA + NADH + H+ (R00228, EC 1.2.1.10). Catalysed by acetaldehyde dehydrogenase / alcohol dehydrogenase: adhE (SAPIS_v1c08910).
1-Hydroxymethylnaphthalene => 1-Naphthaldehyde. 1-Hydroxymethylnaphthalene + NAD+ <=> 1-Naphthaldehyde + NADH + H+ (R06917, EC 1.1.1.1). Catalysed by acetaldehyde dehydrogenase / alcohol dehydrogenase: adhE.
(2-Naphthyl)methanol => 2-Naphthaldehyde. (2-Naphthyl)methanol + NAD+ <=> 2-Naphthaldehyde + NADH + H+ (R06927, EC 1.1.1.1). Catalysed by acetaldehyde dehydrogenase / alcohol dehydrogenase: adhE.
